Leukotriene metabolism in Mus musculus
Subsystem of ftINIT_iMiceBrain (BaloniLab/iMiceBrain), a genome-scale metabolic model of Mus musculus. It holds 8 reactions and 22 genes.

1. Leukotriene-C4 Synthase (HMR_1081)
   Leukotriene A4 + Reduced Glutathione => Leukotriene C4  (cytoplasm)
   Genes: Ltc4s

2. Gamma-Glutamyltransferase (HMR_1084)
   H+ + Leukotriene C4 => Leukotriene D4 + 5-L-Gamma-Glutamyl Amino Acid  (extracellular)
   Genes: Ggt5 or Ggt1 or Ggt7 or Ggt6

3. Membrane Dipeptidase (HMR_1085)
   H2O + Leukotriene D4 => Glycine + Leukotriene E4  (extracellular)
   Genes: Dpep1 or Dpep3 or Dpep2

4. Carbonyl Reductase (NADPH) (HMR_1102)
   NADP+ + Leukotriene B4 => H+ + NADPH + 12-Oxo-Leukotriene B4  (mitochondrion)
   Genes: Dhrs4 or Cbr1 or Cbr3

5. Leukotriene-B4 20-Monooxygenase (HMR_1126)
   Oxygen + H+ + NADPH + Leukotriene B4 => H2O + NADP+ + W-Hydroxyl Leukotriene B4  (cytoplasm)
   Genes: Cyp4f40 or Cyp4f39 or Cyp4f18 or Cyp4f15 or Cyp4f13

6. Alcohol Dehydrogenase (HMR_1129)
   NAD+ + W-Hydroxyl Leukotriene B4 <=> H+ + NADH + 20-Oxo-Leukotriene B4  (cytoplasm)
   Genes: Adhfe1 or Adh6b or Adh1 or Adh7 or Adh5 or Adh4

7. Leukotriene-B4 20-Monooxygenase (HMR_1127)
   H+ + NADPH + Oxygen + Leukotriene B4 => H2O + NADP+ + W-Hydroxyl Leukotriene B4  (mitochondrion)
   Genes: Cyp4f40 or Cyp4f39 or Cyp4f18 or Cyp4f15 or Cyp4f13

8. Carbonyl Reductase (NADPH) (HMR_1280)
   NADP+ + 10,11-Dihydro-12-Epi-Leukotriene B4 <=> H+ + NADPH + 10,11-Dihydro-12-Oxo-Ltb4  (cytoplasm)
   Genes: Dhrs4 or Cbr1 or Cbr3

Genes: Ltc4s, Ggt5, Ggt1, Ggt7, Ggt6, Dpep1, Dpep3, Dpep2, Dhrs4, Cbr1, Cbr3, Cyp4f40, Cyp4f39, Cyp4f18, Cyp4f15, Cyp4f13, Adhfe1, Adh6b, Adh1, Adh7, Adh5, Adh4